filtered-Reactions.tbl (DriesClose/Validation-PaRMMoSaHN): 6-hydroxymethyl-dihydropterin diphosphate biosynthesis III (Chlamydia)
Organism: an organism or community that the file does not name
3 reactions and 2 genes.

reaction | equation | compartment | EC | gene rule | PMID
rxn00300_c0: GTP 7,8-8,9-dihydrolase (diphosphate-forming) | 3 H2O + GTP => PPi + 3 H+ + Formate + 2,5-Diamino-6-(5'-phosphoribosylamino)-4-pyrimidineone | cytosol | 3.5.4.25 | KDHFCO_07945 | -
rxn02503_c0: ATP:2-amino-4-hydroxy-6-hydroxymethyl-7,8-dihydropteridine 6'-pyrophosphotransferase | ATP + 6-hydroxymethyl dihydropterin => H+ + AMP + 2-Amino-4-hydroxy-6-hydroxymethyl-7-8-dihydropteridinediphosphate | cytosol | 2.7.6.3 | KDHFCO_07010 | -
rxn45543_c0: 2-amino-4-hydroxy-6-hydroxymethyldihydropteridine diphosphokinase | ATP + 2-amino-6-[1-hydroxyethyl]-7-methyl-7,8-dihydropterin => 2 H+ + AMP + [1-(2-amino-7-methyl-4-oxo-7,8-dihydro-3H-pteridin-6-yl)]ethyl diphosphate | cytosol | 2.7.6.3 | KDHFCO_07010 | -